One subsystem of Path2Models BMID000000141953, a genome-scale metabolic model of Campylobacter jejuni subsp. jejuni serotype O:6 (strain 81116 / NCTC 11828): 1 reaction and 1 gene.
The model assigns no subsystems; reactions are grouped by the KEGG pathway of their KEGG reaction, so a group may be only a fragment of its pathway. Arrows are two-way because the pipeline did not curate directions.

reaction | equation | compartment | EC | gene rule | PMID
R09157 | 2 H2O + trichloroacetate <=> 4 H(+) + oxalate(2-) + 3 Cl(-) | intracellular | 3.8.1.- | C8J_0060 | -

Subsystem: Chloroalkane and chloroalkene degradation